lipid IVA biosynthesis (generic) in an organism or community that the file does not name
Subsystem of GCA_000012845.1 (dienerlab/2026_strain_course), a genome-scale metabolic model of an organism or community that the file does not name. It holds 6 reactions and 5 genes.

reaction | equation | compartment | EC | gene rule | PMID
rxn06729_c0: (R)-3-Hydroxytetradecanoly-[acyl-carrier-protein]:UDP-N-acetyl-glucosamine 3-O-(3-hydroxytetradecanoyl)transferase | UDP-N-acetylglucosamine + HMA => UDP-3-O-(beta-hydroxymyristoyl)-N-acetylglucosamine + ACP | cytosol | 2.3.1.129 | - | -
rxn03146_c0: UDP-3-O-[(3R)-3-hydroxymyristoyl]-N-acetylglucosamine amidohydrolase | H2O + UDP-3-O-(beta-hydroxymyristoyl)-N-acetylglucosamine <=> Acetate + UDP-3-O-(beta-hydroxymyristoyl)-D-glucosamine | cytosol | 3.5.1.108 | CP000140_1_2137 | -
rxn06723_c0: (3R)-3-hydroxymyristoyl-[acyl-carrier protein]:UDP-3-O-[(3R)-3-hydroxymyristoyl]-alpha-D-glucosamine N-acetyltransferase | UDP-3-O-(beta-hydroxymyristoyl)-D-glucosamine + HMA => H+ + UDP-2,3-bis(3-hydroxytetradecanoyl)glucosamine + ACP | cytosol | 2.3.1.191 | CP000140_1_2136 | -
rxn03130_c0: UDP-2,3-bis[(3R)-3-hydroxymyristoyl]-alpha-D-glucosamine 2,3-bis[(3R)-3-hydroxymyristoyl]-beta-D-glucosaminyl 1-phosphate phosphohydrolase | H2O + UDP-2,3-bis(3-hydroxytetradecanoyl)glucosamine => 2 H+ + UMP + Lipid X | cytosol | 3.6.1.54 | CP000140_1_2617 | -
rxn03159_c0: UDP-2,3-bis(3-hydroxytetradecanoyl)glucosamine:2,3-bis-(3-hydroxytetradecanoyl)-alpha-D-glucosaminyl-1-phosphate 2,3-bis(3-hydroxytetradecanoyl)-glucosaminyltransferase | UDP-2,3-bis(3-hydroxytetradecanoyl)glucosamine + Lipid X <=> UDP + Lipid A disaccharide | cytosol | 2.4.1.182 | CP000140_1_2661 | -
rxn03181_c0: ATP:2,3,2',3'-tetrakis(3-hydroxytetradecanoyl)-D-glucosaminyl-beta-D-1,6-glucosaminyl-alpha-phosphate 4-O'-phosphotransferase | ATP + Lipid A disaccharide => H+ + ADP + Lipid IV(A) | cytosol | 2.7.1.130 | CP000140_1_3981 | -